Recon4_BRCA (SysBioChalmers/EnzymeConstrained_humanModels): Acyl-CoA hydrolysis
Organism: Homo sapiens
61 reactions and 8 genes.

reaction | equation | compartment | EC | gene rule | PMID
HMR_0154 | H2O + propanoyl-CoA => CoA + propanoate | cytosol | 3.1.2.2 | ACOT7 or ACOT2 or ACOT9 or BAAT or ACOT4 or ACOT1 or ACOT6 | -
HMR_0189 | H2O + lauroyl-CoA => CoA + lauric acid | cytosol | 3.1.2.2 | ACOT7 or ACOT2 or BAAT or ACOT4 or ACOT1 or ACOT6 | -
HMR_0193: Palmitoyl Coenzyme A Hydrolase | H2O + tridecanoyl-CoA => CoA + tridecylic acid | cytosol | 3.1.2.2 | ACOT7 or ACOT2 or BAAT or ACOT4 or ACOT1 or ACOT6 | -
HMR_0197 | H2O + myristoyl-CoA => CoA + myristic acid | cytosol | 3.1.2.2 | ACOT7 or ACOT2 or BAAT or ACOT4 or ACOT1 or ACOT6 | -
HMR_0201: Palmitoyl Coenzyme A Hydrolase | (9E)-tetradecenoyl-CoA + H2O => (9E)-tetradecenoic acid + CoA | cytosol | 3.1.2.2 | ACOT7 or ACOT2 or BAAT or ACOT4 or ACOT1 or ACOT6 | -
HMR_0206: Palmitoyl Coenzyme A Hydrolase | (7Z)-tetradecenoyl-CoA + H2O => (7Z)-tetradecenoic acid + CoA | cytosol | 3.1.2.2 | ACOT7 or ACOT2 or BAAT or ACOT4 or ACOT1 or ACOT6 | -
HMR_0210: Palmitoyl Coenzyme A Hydrolase | 5-tetradecenoyl-CoA + H2O => CoA + physeteric acid | cytosol | 3.1.2.2 | ACOT7 or ACOT2 or BAAT or ACOT4 or ACOT1 or ACOT6 | -
HMR_0214: Palmitoyl Coenzyme A Hydrolase | H2O + pentadecanoyl-CoA => CoA + pentadecylic acid | cytosol | 3.1.2.2 | ACOT7 or ACOT2 or BAAT or ACOT4 or ACOT1 or ACOT6 | -
HMR_0223 | H2O + palmitoyl-CoA => CoA + palmitate | cytosol | 3.1.2.2 | ACOT7 or ACOT2 or BAAT or ACOT4 or ACOT1 or ACOT6 | -
HMR_0230 | H2O + palmitoleoyl-CoA => CoA + palmitolate | cytosol | 3.1.2.2 | ACOT7 or ACOT2 or BAAT or ACOT4 or ACOT1 or ACOT6 | -
HMR_0234: Palmitoyl Coenzyme A Hydrolase | 7-hexadecenoyl-CoA + H2O => 7-palmitoleic acid + CoA | cytosol | 3.1.2.2 | ACOT7 or ACOT2 or BAAT or ACOT4 or ACOT1 or ACOT6 | -
HMR_0238: Palmitoyl Coenzyme A Hydrolase | H2O + heptadecanoyl-CoA => CoA + margaric acid | cytosol | 3.1.2.2 | ACOT7 or ACOT2 or BAAT or ACOT4 or ACOT1 or ACOT6 | -
HMR_0242: Palmitoyl Coenzyme A Hydrolase | (10Z)-heptadecenoyl-CoA + H2O => (10Z)-heptadecenoic acid + CoA | cytosol | 3.1.2.2 | ACOT7 or ACOT2 or BAAT or ACOT4 or ACOT1 or ACOT6 | -
HMR_0246: Palmitoyl Coenzyme A Hydrolase | 9-heptadecenoyl-CoA + H2O => 9-heptadecylenic acid + CoA | cytosol | 3.1.2.2 | ACOT7 or ACOT2 or BAAT or ACOT4 or ACOT1 or ACOT6 | -
HMR_0250 | H2O + stearoyl-CoA => CoA + stearate | cytosol | 3.1.2.2 | ACOT7 or ACOT2 or BAAT or ACOT4 or ACOT1 or ACOT6 | -
HMR_0256: Palmitoyl Coenzyme A Hydrolase | (13Z)-octadecenoyl-CoA + H2O => (13Z)-octadecenoic acid + CoA | cytosol | 3.1.2.2 | ACOT7 or ACOT2 or BAAT or ACOT4 or ACOT1 or ACOT6 | -
HMR_0260: Palmitoyl Coenzyme A Hydrolase | cis-vaccenoyl-CoA + H2O => cis-vaccenic acid + CoA | cytosol | 3.1.2.2 | ACOT7 or ACOT2 or BAAT or ACOT4 or ACOT1 or ACOT6 | -
HMR_0264 | H2O + oleoyl-CoA => CoA + oleate | cytosol | 3.1.2.2 | ACOT7 or ACOT2 or BAAT or ACOT4 or ACOT1 or ACOT6 | -
HMR_0268: Palmitoyl Coenzyme A Hydrolase | (9E)-octadecenoyl-CoA + H2O => CoA + elaidate | cytosol | 3.1.2.2 | ACOT7 or ACOT2 or BAAT or ACOT4 or ACOT1 or ACOT6 | -
HMR_0272: Palmitoyl Coenzyme A Hydrolase | (7Z)-octadecenoyl-CoA + H2O => (7Z)-octadecenoic acid + CoA | cytosol | 3.1.2.2 | ACOT7 or ACOT2 or BAAT or ACOT4 or ACOT1 or ACOT6 | -
HMR_0276: Palmitoyl Coenzyme A Hydrolase | (6Z,9Z)-octadecadienoyl-CoA + H2O => (6Z,9Z)-octadecadienoic acid + CoA | cytosol | 3.1.2.2 | ACOT7 or ACOT2 or BAAT or ACOT4 or ACOT1 or ACOT6 | -
HMR_0280: Palmitoyl Coenzyme A Hydrolase | H2O + nonadecanoyl-CoA => CoA + nonadecylic acid | cytosol | 3.1.2.2 | ACOT7 or ACOT2 or BAAT or ACOT4 or ACOT1 or ACOT6 | -
HMR_0284 | eicosanoyl-CoA + H2O => CoA + eicosanoate | cytosol | 3.1.2.2 | ACOT7 or ACOT2 or BAAT or ACOT4 or ACOT1 or ACOT6 | -
HMR_0290: Palmitoyl Coenzyme A Hydrolase | (13Z)-eicosenoyl-CoA + H2O => (13Z)-eicosenoic acid + CoA | cytosol | 3.1.2.2 | ACOT7 or ACOT2 or BAAT or ACOT4 or ACOT1 or ACOT6 | -
HMR_0294 | (11Z)-eicosenoyl-CoA + H2O => cis-gondoic acid + CoA | cytosol | 3.1.2.2 | ACOT7 or ACOT2 or BAAT or ACOT4 or ACOT1 or ACOT6 | -
HMR_0298: Palmitoyl Coenzyme A Hydrolase | 9-eicosenoyl-CoA + H2O => 9-eicosenoic acid + CoA | cytosol | 3.1.2.2 | ACOT7 or ACOT2 or BAAT or ACOT4 or ACOT1 or ACOT6 | -
HMR_0302: Palmitoyl Coenzyme A Hydrolase | (8Z,11Z)-eicosadienoyl-CoA + H2O => 8,11-eicosadienoic acid + CoA | cytosol | 3.1.2.2 | ACOT7 or ACOT2 or BAAT or ACOT4 or ACOT1 or ACOT6 | -
HMR_0306: Palmitoyl Coenzyme A Hydrolase | (5Z,8Z,11Z)-eicosatrienoyl-CoA + H2O => CoA + mead acid | cytosol | 3.1.2.2 | ACOT7 or ACOT2 or BAAT or ACOT4 or ACOT1 or ACOT6 | -
HMR_0310: Palmitoyl Coenzyme A Hydrolase | H2O + heneicosanoyl-CoA => CoA + henicosanoic acid | cytosol | 3.1.2.2 | ACOT7 or ACOT2 or BAAT or ACOT4 or ACOT1 or ACOT6 | -
HMR_0314 | docosanoyl-CoA + H2O => behenic acid + CoA | cytosol | 3.1.2.2 | ACOT7 or ACOT2 or BAAT or ACOT4 or ACOT1 or ACOT6 | -
HMR_0320 | (13Z)-docosenoyl-CoA + H2O => cis-erucic acid + CoA | cytosol | 3.1.2.2 | ACOT7 or ACOT2 or BAAT or ACOT4 or ACOT1 or ACOT6 | -
HMR_0324: Palmitoyl Coenzyme A Hydrolase | (11Z)-docosenoyl-CoA + H2O => cis-cetoleic acid + CoA | cytosol | 3.1.2.2 | ACOT7 or ACOT2 or BAAT or ACOT4 or ACOT1 or ACOT6 | -
HMR_0328: Palmitoyl Coenzyme A Hydrolase | H2O + tricosanoyl-CoA => CoA + tricosanoic acid | cytosol | 3.1.2.2 | ACOT7 or ACOT2 or BAAT or ACOT4 or ACOT1 or ACOT6 | -
HMR_0332 | H2O + tetracosanoyl-CoA => CoA + lignocerate | cytosol | 3.1.2.2 | ACOT7 or ACOT2 or BAAT or ACOT4 or ACOT1 or ACOT6 | -
HMR_0338 | (15Z)-tetracosenoyl-CoA + H2O => CoA + nervonic acid | cytosol | 3.1.2.2 | ACOT7 or ACOT2 or BAAT or ACOT4 or ACOT1 or ACOT6 | -
HMR_0342 | H2O + hexacosanoyl-CoA => cerotic acid + CoA | cytosol | 3.1.2.2 | ACOT7 or ACOT2 or BAAT or ACOT4 or ACOT1 or ACOT6 | -
HMR_0346: Palmitoyl Coenzyme A Hydrolase | H2O + hexacosenoyl-CoA => CoA + ximenic acid | cytosol | 3.1.2.2 | ACOT7 or ACOT2 or BAAT or ACOT4 or ACOT1 or ACOT6 | -
HMR_0350 | H2O + linolenoyl-CoA => CoA + linolenate | cytosol | 3.1.2.2 | ACOT7 or ACOT2 or BAAT or ACOT4 or ACOT1 or ACOT6 | -
HMR_0354: Palmitoyl Coenzyme A Hydrolase | (6Z,9Z,12Z,15Z)-octadecatetraenoyl-CoA + H2O => CoA + stearidonic acid | cytosol | 3.1.2.2 | ACOT7 or ACOT2 or BAAT or ACOT4 or ACOT1 or ACOT6 | -
HMR_0358: Palmitoyl Coenzyme A Hydrolase | (8Z,11Z,14Z,17Z)-eicosatetraenoyl-CoA + H2O => CoA + omega-3-arachidonic acid | cytosol | 3.1.2.2 | ACOT7 or ACOT2 or BAAT or ACOT4 or ACOT1 or ACOT6 | -
HMR_0362: Palmitoyl Coenzyme A Hydrolase | (5Z,8Z,11Z,14Z,17Z)-eicosapentaenoyl-CoA + H2O => CoA + EPA | cytosol | 3.1.2.2 | ACOT7 or ACOT2 or BAAT or ACOT4 or ACOT1 or ACOT6 | -
HMR_0366: Palmitoyl Coenzyme A Hydrolase | (7Z,10Z,13Z,16Z,19Z)-docosapentaenoyl-CoA + H2O => CoA + DPA | cytosol | 3.1.2.2 | ACOT7 or ACOT2 or BAAT or ACOT4 or ACOT1 or ACOT6 | -
HMR_0370: Palmitoyl Coenzyme A Hydrolase | (9Z,12Z,15Z,18Z,21Z)-tetracosapentaenoyl-CoA + H2O => (9Z,12Z,15Z,18Z,21Z)-TPA + CoA | cytosol | 3.1.2.2 | ACOT7 or ACOT2 or BAAT or ACOT4 or ACOT1 or ACOT6 | -
HMR_0374: Palmitoyl Coenzyme A Hydrolase | (6Z,9Z,12Z,15Z,18Z,21Z)-tetracosahexaenoyl-CoA + H2O => (6Z,9Z,12Z,15Z,18Z,21Z)-THA + CoA | cytosol | 3.1.2.2 | ACOT7 or ACOT2 or BAAT or ACOT4 or ACOT1 or ACOT6 | -
HMR_0378: Palmitoyl Coenzyme A Hydrolase | (4Z,7Z,10Z,13Z,16Z,19Z)-docosahexaenoyl-CoA + H2O => CoA + DHA | cytosol | 3.1.2.2 | ACOT7 or ACOT2 or BAAT or ACOT4 or ACOT1 or ACOT6 | -
HMR_0382: Palmitoyl Coenzyme A Hydrolase | (11Z,14Z,17Z)-eicosatrienoyl-CoA + H2O => (11Z,14Z,17Z)-eicosatrienoic acid + CoA | cytosol | 3.1.2.2 | ACOT7 or ACOT2 or BAAT or ACOT4 or ACOT1 or ACOT6 | -
HMR_0386: Palmitoyl Coenzyme A Hydrolase | 13,16,19-docosatrienoyl-CoA + H2O => 13,16,19-docosatrienoic acid + CoA | cytosol | 3.1.2.2 | ACOT7 or ACOT2 or BAAT or ACOT4 or ACOT1 or ACOT6 | -
HMR_0390: Palmitoyl Coenzyme A Hydrolase | 10,13,16,19-docosatetraenoyl-CoA + H2O => 10,13,16,19-docosatetraenoic acid + CoA | cytosol | 3.1.2.2 | ACOT7 or ACOT2 or BAAT or ACOT4 or ACOT1 or ACOT6 | -
HMR_0394: Palmitoyl Coenzyme A Hydrolase | 12,15,18,21-tetracosatetraenoyl-CoA + H2O => 12,15,18,21-tetracosatetraenoic acid + CoA | cytosol | 3.1.2.2 | ACOT7 or ACOT2 or BAAT or ACOT4 or ACOT1 or ACOT6 | -
HMR_0398 | H2O + linoleoyl-CoA => CoA + linoleate | cytosol | 3.1.2.2 | ACOT7 or ACOT2 or BAAT or ACOT4 or ACOT1 or ACOT6 | -
HMR_0402 | gamma-linolenoyl-CoA + H2O => CoA + gamma-linolenate | cytosol | 3.1.2.2 | ACOT7 or ACOT2 or BAAT or ACOT4 or ACOT1 or ACOT6 | -
HMR_0406: Palmitoyl Coenzyme A Hydrolase | dihomo-gamma-linolenoyl-CoA + H2O => CoA + dihomo-gamma-linolenate | cytosol | 3.1.2.2 | ACOT7 or ACOT2 or BAAT or ACOT4 or ACOT1 or ACOT6 | -
HMR_0410: Palmitoyl Coenzyme A Hydrolase | arachidonyl-CoA + H2O => arachidonate + CoA | cytosol | 3.1.2.2 | ACOT7 or ACOT2 or BAAT or ACOT4 or ACOT1 or ACOT6 | -
HMR_0414: Palmitoyl Coenzyme A Hydrolase | (7Z,10Z,13Z,16Z)-docosatetraenoyl-CoA + H2O => adrenic acid + CoA | cytosol | 3.1.2.2 | ACOT7 or ACOT2 or BAAT or ACOT4 or ACOT1 or ACOT6 | -
HMR_0418: Palmitoyl Coenzyme A Hydrolase | (9Z,12Z,15Z,18Z)-tetracosatetraenoyl-CoA + H2O => (9Z,12Z,15Z,18Z)-TTA + CoA | cytosol | 3.1.2.2 | ACOT7 or ACOT2 or BAAT or ACOT4 or ACOT1 or ACOT6 | -
HMR_0422: Palmitoyl Coenzyme A Hydrolase | (6Z,9Z,12Z,15Z,18Z)-tetracosapentaenoyl-CoA + H2O => (6Z,9Z,12Z,15Z,18Z)-TPA + CoA | cytosol | 3.1.2.2 | ACOT7 or ACOT2 or BAAT or ACOT4 or ACOT1 or ACOT6 | -
HMR_0426: Palmitoyl Coenzyme A Hydrolase | (4Z,7Z,10Z,13Z,16Z)-docosapentaenoyl-CoA + H2O => (4Z,7Z,10Z,13Z,16Z)-DPA + CoA | cytosol | 3.1.2.2 | ACOT7 or ACOT2 or BAAT or ACOT4 or ACOT1 or ACOT6 | -
HMR_0430: Palmitoyl Coenzyme A Hydrolase | (11Z,14Z)-eicosadienoyl-CoA + H2O => (11Z,14Z)-eicosadienoic acid + CoA | cytosol | 3.1.2.2 | ACOT7 or ACOT2 or BAAT or ACOT4 or ACOT1 or ACOT6 | -
HMR_0434: Palmitoyl Coenzyme A Hydrolase | (13Z,16Z)-docosadienoyl-CoA + H2O => (13Z,16Z)-docosadienoic acid + CoA | cytosol | 3.1.2.2 | ACOT7 or ACOT2 or BAAT or ACOT4 or ACOT1 or ACOT6 | -
HMR_0438: Palmitoyl Coenzyme A Hydrolase | 10,13,16-docosatrienoyl-CoA + H2O => 10,13,16-docosatriynoic acid + CoA | cytosol | 3.1.2.2 | ACOT7 or ACOT2 or BAAT or ACOT4 or ACOT1 or ACOT6 | -
HMR_3475: Choloyl Coenzyme A Hydrolase | acetyl-CoA + H2O => acetate + CoA | peroxisome | 3.1.2.27 | ACOT8 | -